Cardiolipin Biosynthesis CL(10:0/i-15:0/i-18:0/20:0) (PW183296)

Organism: Homo sapiens
Category: Metabolic

Description
Cardiolipin (CL) is an important component of the inner mitochondrial membrane where it constitutes about 20% of the total lipid composition. It is essential for the optimal function of numerous enzymes that are involved in mitochondrial energy metabolism (Wikipedia). Cardiolipin biosynthesis occurs mainly in the mitochondria, but there also exists an alternative synthesis route for CDP-diacylglycerol that takes place in the endoplasmic reticulum. This second route may supplement this pathway. All membrane-localized enzymes are coloured dark green in the image. First, dihydroxyacetone phosphate (or glycerone phosphate) from glycolysis is used by the cytosolic enzyme glycerol-3-phosphate dehydrogenase [NAD(+)] to synthesize sn-glycerol 3-phosphate. Second, the mitochondrial outer membrane enzyme glycerol-3-phosphate acyltransferase esterifies an acyl-group to the sn-1 position of sn-glycerol 3-phosphate to form 1-acyl-sn-glycerol 3-phosphate (lysophosphatidic acid or LPA). Third, the enzyme 1-acyl-sn-glycerol-3-phosphate acyltransferase converts LPA into phosphatidic acid (PA or 1,2-diacyl-sn-glycerol 3-phosphate) by esterifying an acyl-group to the sn-2 position of the glycerol backbone. PA is then transferred to the inner mitochondrial membrane to continue cardiolipin synthesis. Fourth, magnesium-dependent phosphatidate cytidylyltransferase catalyzes the conversion of PA into CDP-diacylglycerol. Fifth, CDP-diacylglycerol--glycerol-3-phosphate 3-phosphatidyltransferase synthesizes phosphatidylglycerophosphate (PGP). Sixth, phosphatidylglycerophosphatase and protein-tyrosine phosphatase dephosphorylates PGP to form phosphatidylglycerol (PG). Last, cardiolipin synthase catalyzes the synthesis of cardiolipin by transferring a phosphatidyl group from a second CDP-diacylglycerol to PG. It requires a divalent metal cation cofactor.

References
PMID 16678169, PMID 21173190, PMID 22409430, PMID 16460752